Aminobenzoate degradation in Firmicutes bacterium CAG:791 (metagenomic species pangenome msp_0825)
Subsystem of Gut microbiome atlas model msp_0825, a genome-scale metabolic model of Firmicutes bacterium CAG:791 (metagenomic species pangenome msp_0825). It holds 3 reactions.
The model file names no subsystems; reactions are grouped by the subsystem or pathway that their identifiers have in BiGG, VMH, KEGG or MetaCyc, so a group may be only a fragment of its pathway.

1. 4-Hydroxybenzoate carboxy-lyase, EC 4.1.1.61
   H+ + 4-Hydroxybenzoate -> CO2 + Phenol  (cytosol)

2. 4-Nitrophenyl phosphate phosphohydrolase, EC 3.1.3.1, 3.1.3.2, 3.1.3.41
   H2O + 4-Nitrophenyl phosphate -> Phosphate + H+ + PNP  (cytosol)

3. Acylamide aminohydrolase, EC 3.5.1.4
   H2O + Benzamide -> NH3 + Benzoate  (cytosol)